One subsystem of The Consensus Genome-Scale Metabolic Model of Yeast (hongzhonglu/digital_cell_course), a genome-scale metabolic model of Saccharomyces cerevisiae S288C: 5 reactions and 2 genes.

1. UTP-glucose-1-phosphate uridylyltransferase, EC 2.7.7.9
   D-glucose 1-phosphate + H+ + UTP <-> diphosphate + UDP-D-glucose  (cytoplasm)
   Genes: YHL012W or UGP1
   Evidence: PMID 7588797
   Note: MetaNetX ID curated (PR #220)

2. ATP:D-tagatose 6-phosphotransferase, EC 2.7.1.101
   ATP + D-tagatose -> ADP + H+ + D-tagatofuranose 6-phosphate  (cytoplasm)
   Note: added after the Biolog update (PR #149); seed:rxn02094;D-tagatose_C Source

3. D-tagatose 6-phosphate 4-epimerase
   D-tagatofuranose 6-phosphate <-> D-fructose 6-phosphate  (cytoplasm)
   Note: added after the Biolog update (PR #149); D-tagatose_C Source

4. a-galactosidase (stachyose), EC 3.2.1.22
   H2O + stachyose -> D-galactose + raffinose  (cytoplasm)
   Note: metabolites observed in metabolomics data (PR #156)

5. stachyose synthase, EC 2.4.1.-
   sucrose + stachyose -> 2 raffinose  (cytoplasm)
   Note: metabolites observed in metabolomics data (PR #156)

Subsystem: Galactose metabolism